# Inositol phosphate metabolism - Lactiplantibacillus plantarum WCFS1
KEGG pathway lpl00562
Organism: Lactiplantibacillus plantarum WCFS1 (Prokaryotes > Bacteria > Bacilli > Lactiplantibacillus)
Genes are placed on KEGG's reference pathway by orthology. The organism may not use every step.
Class: Metabolism > Carbohydrate metabolism

Reactions
  1D-myo-Inositol 3-phosphate => myo-Inositol. 1D-myo-Inositol 3-phosphate + H2O <=> myo-Inositol + Orthophosphate (R01187, EC 3.1.3.25). Catalysed by myo-inositol-1(or 4)-monophosphatase: suhB (lp_2147).
  Inositol 1-phosphate => myo-Inositol. Inositol 1-phosphate + H2O <=> myo-Inositol + Orthophosphate (R01185, EC 3.1.3.25). Catalysed by myo-inositol-1(or 4)-monophosphatase: suhB.
  myo-Inositol <=> 2,4,6/3,5-Pentahydroxycyclohexanone. myo-Inositol + NAD+ <=> 2,4,6/3,5-Pentahydroxycyclohexanone + NADH + H+ (R01183, EC 1.1.1.18). Catalysed by myo-inositol 2-dehydrogenase / D-chiro-inositol 1-dehydrogenase: lp_3605, iolG (lp_3606), lp_3608, lp_3612.
  2,4,6/3,5-Pentahydroxycyclohexanone <=> 3D-3,5/4-Trihydroxycyclohexane-1,2-dione. 2,4,6/3,5-Pentahydroxycyclohexanone <=> 3D-3,5/4-Trihydroxycyclohexane-1,2-dione + H2O (R02782, EC 4.2.1.44). Catalysed by inosose dehydratase: iolE (lp_3607).
  Glycerone phosphate => D-Glyceraldehyde 3-phosphate. D-Glyceraldehyde 3-phosphate <=> Glycerone phosphate (R01015, EC 5.3.1.1). Catalysed by triosephosphate isomerase (TIM): tpiA (lp_0791).
  myo-Inositol 4-phosphate => myo-Inositol. myo-Inositol 4-phosphate + H2O <=> myo-Inositol + Orthophosphate (R01186, EC 3.1.3.25). Catalysed by myo-inositol-1(or 4)-monophosphatase: suhB.
  1D-chiro-Inositol <=> 1-Keto-D-chiro-inositol. 1D-chiro-Inositol + NAD+ <=> 1-Keto-D-chiro-inositol + NADH + H+ (R09951, EC 1.1.1.369). Catalysed by myo-inositol 2-dehydrogenase / D-chiro-inositol 1-dehydrogenase: lp_3605, iolG, lp_3608, lp_3612.
  scyllo-Inositol <=> 2,4,6/3,5-Pentahydroxycyclohexanone. scyllo-Inositol + NADP+ <=> 2,4,6/3,5-Pentahydroxycyclohexanone + NADPH + H+ (R09954, EC 1.1.1.-). Catalysed by scyllo-inositol 2-dehydrogenase (NADP+): lp_2604.
